Taurine and hypotaurine metabolism in Gardnerella vaginalis
Subsystem of 2702.527 (emmamglass/bacterialvaginosis_interactions), a genome-scale metabolic model of Gardnerella vaginalis. It holds 3 reactions and 2 genes.
The model file names no subsystems; reactions are grouped by the subsystem or pathway that their identifiers have in BiGG, VMH, KEGG or MetaCyc, so a group may be only a fragment of its pathway.
The model names genes by KEGG entries, such as gvh:HMPREF9231_0976. These are probably homologs, not this organism's own genes.

- ATP + Acetate <=> Acetylphosphate + ADP in the cytosol. Acetate Kinase (Ec:2.7.2.1) (EC 2.7.2.15), encoded by gvh:HMPREF9231_0976.
- Phosphate + Acetyl-CoA <=> CoA + Acetylphosphate in the cytosol. Acetyl-Coa:Phosphate Acetyltransferase (EC 2.3.1.8), encoded by gvh:HMPREF9231_0975.
- Cysteamine + O2 <=> Hypotaurine + H+ in the cytosol. Cysteamine:oxygen oxidoreductase (EC 1.13.11.19), no gene assigned.

Genes: gvh:HMPREF9231_0976, gvh:HMPREF9231_0975